Limonene and pinene degradation in Streptomyces cattleya (strain ATCC 35852 / DSM 46488 / JCM 4925 / NBRC 14057 / NRRL 8057)
Subsystem of Path2Models BMID000000140354, a genome-scale metabolic model of Streptomyces cattleya (strain ATCC 35852 / DSM 46488 / JCM 4925 / NBRC 14057 / NRRL 8057). It holds 18 reactions and 10 genes.
The model assigns no subsystems; reactions are grouped by the KEGG pathway of their KEGG reaction, so a group may be only a fragment of its pathway. Arrows are two-way because the pipeline did not curate directions.

1. trans-2-Methyl-5-isopropylhexa-2,5-dienoyl-CoA hydro-lyase, EC 4.2.1.17
   3-Hydroxy-2,6-dimethyl-5-methylene-heptanoyl-CoA ⇌ trans-2-Methyl-5-isopropylhexa-2,5-dienoyl-CoA + H2O  (intracellular)
   Genes: SCAT_0754 or SCAT_4918 or SCAT_5103 or SCAT_5450 or SCAT_5619 or SCAT_5626 or SCAT_p0756

2. cis-2-Methyl-5-isopropylhexa-2,5-dienoyl-CoA hydro-lyase, EC 4.2.1.17
   3-Hydroxy-2,6-dimethyl-5-methylene-heptanoyl-CoA ⇌ cis-2-Methyl-5-isopropylhexa-2,5-dienoyl-CoA + H2O  (intracellular)
   Genes: SCAT_0754 or SCAT_4918 or SCAT_5103 or SCAT_5450 or SCAT_5619 or SCAT_5626 or SCAT_p0756

3. monoterpene epsilon-lactone hydrolase, EC 3.1.1.83
   H2O + (3S,6S)-6-isopropenyl-3-methyloxepan-2-one ⇌ H(+) + (5S)-6-hydroxy-5-isopropenyl-2-methylhexanoate  (intracellular)

4. 4-isopropenyl-7-methyloxepan-2-one lactonohydrolase, EC 1.14.13.105, 3.1.1.83
   H2O + (4S,7R)-4-isopropenyl-7-methyloxepan-2-one ⇌ H(+) + (3S,6R)-6-hydroxy-3-isopropenylheptanoate  (intracellular)

5. carvone reductase, EC 1.3.99.25
   (S)-carvone + AH2 ⇌ (1R,4S)-isodihydrocarvone + an oxidized electron acceptor  (intracellular)

6. R06381
   (1R,4S)-isodihydrocarvone ⇌ (1S,4S)-dihydrocarvone  (intracellular)

7. NADPH:oxygen oxidoreductase, EC 1.14.13.105
   H2O + NADP(+) + (3S,6S)-6-isopropenyl-3-methyloxepan-2-one ⇌ H(+) + (1S,4S)-dihydrocarvone + dioxygen + NADPH  (intracellular)

8. menth-8-en-2-ol:NAD+ oxidoreductase, EC 1.1.1.296
   H(+) + NADH(2-) + (1S,4S)-dihydrocarvone ⇌ (1S,2R,4S)-neodihydrocarveol + NAD(+)  (intracellular)

9. limonene 1,2-monooxygenase, EC 1.14.13.107
   H2O + (4R)-limonene 1beta,2beta-epoxide + NAD(+) ⇌ H(+) + NADH(2-) + dioxygen + (4R)-limonene  (intracellular)
   Genes: SCAT_0119

10. limonene,NADPH:oxygen oxidoreductase, EC 1.14.13.107
   H2O + (4R)-limonene 1beta,2beta-epoxide + NADP(+) ⇌ H(+) + dioxygen + NADPH + (4R)-limonene  (intracellular)
   Genes: SCAT_0119 or MetaCyc_GJCM_119_MONOMER

11. (S)-limonene,NADH:oxygen oxidoreductase, EC 1.14.13.107
   H2O + a (4S)-1,2-epoxymenth-8-ene + NAD(+) ⇌ H(+) + NADH(2-) + dioxygen + (4S)-limonene  (intracellular)
   Genes: SCAT_0119

12. (S)-limonene,NADPH:oxygen oxidoreductase, EC 1.14.13.107
   H2O + NADP(+) + a (4S)-1,2-epoxymenth-8-ene ⇌ H(+) + dioxygen + NADPH + (4S)-limonene  (intracellular)
   Genes: SCAT_0119 or MetaCyc_GJCM_119_MONOMER

13. NADPH:oxygen oxidoreductase, EC 1.14.13.105
   H2O + (4S,7R)-4-isopropenyl-7-methyloxepan-2-one + NADP(+) ⇌ H(+) + (1R,4S)-isodihydrocarvone + dioxygen + NADPH  (intracellular)

14. menth-8-en-2-ol:NAD+ oxidoreductase, EC 1.1.1.296
   (1R,2R,4S)-isodihydrocarveol + NAD(+) ⇌ H(+) + NADH(2-) + (1R,4S)-isodihydrocarvone  (intracellular)

15. menth-8-en-2-ol:NAD+ oxidoreductase, EC 1.1.1.296
   H(+) + NADH(2-) + (1R,4S)-isodihydrocarvone ⇌ (1R,2S,4S)-neoisodihydrocarveol + NAD(+)  (intracellular)

16. menth-8-en-2-ol:NAD+ oxidoreductase, EC 1.1.1.296
   H(+) + NADH(2-) + (1S,4S)-dihydrocarvone ⇌ (1S,2S,4S)-dihydrocarveol + NAD(+)  (intracellular)

17. (+)-trans-carveol: NAD+ oxidoreductase, EC 1.1.1.275
   H(+) + NADH(2-) + (S)-carvone ⇌ (1R,5S)-carveol + NAD(+)  (intracellular)
   Genes: MetaCyc_GJCM_132_MONOMER

18. (-)-trans-Carveol:NADP+ oxidoreductase, EC 1.1.1.243
   H(+) + (-)-carvone + NADPH ⇌ (-)-trans-carveol + NADP(+)  (intracellular)
   Genes: MetaCyc_GJCM_132_MONOMER

Genes: SCAT_0119, MetaCyc_GJCM_119_MONOMER, SCAT_0754, SCAT_4918, SCAT_5103, SCAT_5450, SCAT_5619, SCAT_5626, SCAT_p0756, MetaCyc_GJCM_132_MONOMER